Lactobacillus plantarum strain RI-191 (Tjmoutinho/Lactobacillus): Histidine metabolism
Organism: Lactiplantibacillus plantarum
14 reactions and 14 genes.
The model file names no subsystems; reactions are grouped by the subsystem or pathway that their identifiers have in BiGG, VMH, KEGG or MetaCyc, so a group may be only a fragment of its pathway.

1. 5-Amino-2-oxopentanoate:2-oxoglutarate aminotransferase, EC 2.6.1.9
   2-Oxoglutarate + L-histidinol-phosphate <-> L-Glutamate + imidazole acetol-phosphate  (cytosol)
   Genes: 1590_._621_._peg_._2133

2. N-Formimino-L-glutamate formiminohydrolase, EC 3.5.3.8
   L-Glutamate + Formamide -> H2O + N-Formimino-L-glutamate  (cytosol)
   Genes: 1590_._621_._peg_._1609

3. 5-Formiminotetrahydrofolate:L-glutamate N-formiminotransferase, EC 2.1.2.5
   L-Glutamate + 5-Formiminotetrahydrofolate <-> Tetrahydrofolate + N-Formimino-L-glutamate  (cytosol)
   Genes: 1590_._621_._peg_._944

4. 1-(5-phospho-D-ribosyl)-ATP:diphosphate phospho-alpha-D-ribosyl-transferase, EC 2.4.2.17
   ATP + PRPP -> PPi + H+ + Phosphoribosyl-ATP  (cytosol)
   Genes: 1590_._621_._peg_._2142

5. Phosphoribosyl-ATP pyrophosphohydrolase, EC 3.6.1.31
   H2O + Phosphoribosyl-ATP -> PPi + 2 H+ + Phosphoribosyl-AMP  (cytosol)
   Genes: 1590_._621_._peg_._2134 and 1590_._621_._peg_._2135

6. 1-(5-phospho-D-ribosyl)-AMP 1,6-hydrolase, EC 3.5.4.19
   H2O + Phosphoribosyl-AMP <-> phosphoribosylformiminoaicar-phosphate  (cytosol)
   Genes: 1590_._621_._peg_._2134 and 1590_._621_._peg_._2135

7. N-(5'-Phospho-D-ribosylformimino)-5-amino-1- (5''-phospho-D-ribosyl)-4-imidazolecarboxamide ketol-isomerase, EC 5.3.1.16
   H+ + phosphoribosylformiminoaicar-phosphate <-> phosphoribulosylformimino-AICAR-phosphate  (cytosol)
   Genes: 1590_._621_._peg_._2137

8. Imidazole-glycerol-3-phosphate synthase, EC 2.4.2.-, 4.1.3.-, 4.3.2.10
   L-Glutamine + phosphoribulosylformimino-AICAR-phosphate -> L-Glutamate + 2 H+ + D-erythro-imidazol-glycerol-phosphate + AICAR  (cytosol)
   Genes: 1590_._621_._peg_._2136

9. D-erythro-1-(Imidazol-4-yl)glycerol 3-phosphate hydro-lyase, EC 4.2.1.19
   D-erythro-imidazol-glycerol-phosphate -> H2O + imidazole acetol-phosphate  (cytosol)
   Genes: 1590_._621_._peg_._2139 or 1590_._621_._peg_._1268

10. L-Histidinol-phosphate phosphohydrolase, EC 3.1.3.15
   H2O + L-histidinol-phosphate -> Phosphate + L-Histidinol  (cytosol)
   Genes: 1590_._621_._peg_._2143

11. L-Histidinol:NAD+ oxidoreductase, EC 1.1.1.23
   NAD + L-Histidinol <-> NADH + H+ + L-Histidinal  (cytosol)
   Genes: 1590_._621_._peg_._2140 or 1590_._621_._peg_._2140

12. L-Histidinal:NAD+ oxidoreductase, EC 1.1.1.23
   H2O + NAD + L-Histidinal -> NADH + 2 H+ + L-Histidine  (cytosol)
   Genes: 1590_._621_._peg_._2140 or 1590_._621_._peg_._2140

13. beta-Alanyl-N(pai)-methyl-L-histidine hydrolase, EC 3.4.13.20, 3.4.13.5
   H2O + Anserine <-> beta-Alanine + 1-Methylhistidine  (cytosol)
   Genes: 1590_._621_._peg_._1401

14. N-Formyl-L-aspartate amidohydrolase, EC 3.5.1.15, 3.5.1.8
   H2O + N-Formyl-L-aspartate <-> L-Aspartate + Formate  (cytosol)
   Genes: 1590_._621_._peg_._1768

Genes: 1590_._621_._peg_._2133, 1590_._621_._peg_._2142, 1590_._621_._peg_._2143, 1590_._621_._peg_._2140, 1590_._621_._peg_._2134, 1590_._621_._peg_._2135, 1590_._621_._peg_._1401, 1590_._621_._peg_._2137, 1590_._621_._peg_._1768, 1590_._621_._peg_._2136, 1590_._621_._peg_._1609, 1590_._621_._peg_._2139, 1590_._621_._peg_._1268, 1590_._621_._peg_._944